GCF_964063155.1_Pediococcus_parvulus_IOEB-9646_protein_gapfilled_noO2_appliedMedium (Shinzen31/models_gapfilled), a genome-scale metabolic model of an organism or community that the file does not name: subsystems with one or two reactions
The model file names no subsystems; reactions are grouped by the subsystem or pathway that their identifiers have in BiGG, VMH, KEGG or MetaCyc, so a group may be only a fragment of its pathway.

1. rxn46596_c0, EC 2.3.1.39
   Malonyl-CoA + ACP ⇌ CoA  (cytosol)
Subsystem: superpathway of fatty acid biosynthesis initiation (E. coli)

1. D-lactate dehydrogenase, EC 1.1.-.-, 1.1.2.4, 1.1.5.-
   D-Lactate + Ubiquinone-8 → Pyruvate + Ubiquinol-8  (cytosol)
   Genes: WP_057782653.1
Subsystem: superpathway of methylglyoxal degradation

1. rxn46694_c0, EC 2.5.1.129
   FMNH2 + DMAP ⇌ 3,3,4,5-tetramethyl-7-[(2S,3S,4R)-2,3,4-trihydroxy-5-(phosphonatooxy)pentyl]-2,3-dihydro-1H,7H-naphtho[1,8-fg]pteridine-9,11(8H,10H)-dione + Phosphate  (cytosol)
   Genes: WP_068807941.1
Subsystem: prenylated FMNH2 biosynthesis

1. alanine racemase, EC 5.1.1.1
   L-Alanine ⇌ D-Alanine  (cytosol)
   Genes: WP_367365840.1 or WP_367365635.1
2. D-AlanineD-Alanine ligase (ADP-forming), EC 6.3.2.4
   ATP + 2 D-Alanine → Ala-Ala + ADP + Phosphate + H+  (cytosol)
   Genes: WP_057783863.1
Subsystem: D-Alanine metabolism

1. RXN-10622
   Cyclic de-hypoxanthine futalosine ⇌ 1,4-Dihydroxy-6-naphthoate + UNKNOWN  (cytosol)
Subsystem: superpathway of menaquinol-8 biosynthesis II

1. ATP:thiamine diphosphotransferase, EC 2.7.6.2
   ATP + Thiamin → TPP + AMP + H+  (cytosol)
   Genes: WP_367365814.1
Subsystem: Thiamine metabolism

1. diphosphate phosphohydrolase, EC 3.6.1.1
   H2O + PPi → 2 Phosphate + H+  (cytosol)
   Genes: WP_057784830.1 or WP_068808279.1
Subsystem: (aminomethyl)phosphonate degradation

1. RXN-12361, EC 2.3.1.-
   2 Malonyl-acyl-carrierprotein- ⇌ Acetoacetyl-ACP + 2 CO2 + ACP  (cytosol)
Subsystem: fatty acid biosynthesis (plant mitochondria)

1. Phosphoenolpyruvate:glycerone phosphotransferase, EC 2.7.1.121
   Glycerone + Phosphoenolpyruvate ⇌ Pyruvate + Glycerone-phosphate  (cytosol)
   Genes: WP_057774159.1
Subsystem: glycerol degradation V

1. 5-methyltetrahydrofolate:ferredoxin oxidoreductase, EC 1.5.7.1
   5-Methyltetrahydrofolate + 2 Oxidized-ferredoxins ⇌ 5-10-Methylenetetrahydrofolate + 2 Reduced-ferredoxins + 2 H+  (cytosol)
Subsystem: reductive acetyl coenzyme A pathway I (homoacetogenic bacteria)

1. 6-Amino-2-oxohexanoate cyclation
   2-Oxo-6-aminocaproate → delta1-Piperideine-2-carboxylate + H2O + H+  (cytosol)
Subsystem: Lysine degradation

1. propanoyl-CoA:phosphate propanoyltransferase, EC 2.3.1.-, 2.3.1.222, 2.3.1.8
   Propionyl-CoA + Phosphate ⇌ Propionyl phosphate + CoA  (cytosol)
   Genes: WP_068806169.1
2. Propane-1,3-diol:NAD+ 1-oxidoreductase, EC 1.1.1.1, 1.1.1.202
   Propanal + NADH + H+ ⇌ Optal + NAD  (cytosol)
   Genes: WP_367365770.1 or WP_367365981.1 or WP_367366009.1 or WP_260274887.1
Subsystem: Propanoate metabolism

1. ATP:Sedoheptulose 7-phosphate 1-phosphotransferase, EC 2.7.1.11
   Sedoheptulose7-phosphate + ATP → Sedoheptulose 1,7-bisphosphate + ADP + H+  (cytosol)
   Genes: WP_057782265.1
Subsystem: sedoheptulose bisphosphate bypass

1. rxn02989
   2-Amino-3-carboxymuconate semialdehyde → Quinolinate + H2O  (cytosol)
Subsystem: Tryptophan metabolism

1. D-fructose-6-phosphate D-erythrose-4-phosphate-lyase (adding phosphate; acetyl-phosphate-forming), EC 4.1.2.22
   Phosphate + D-fructose-6-phosphate → D-Erythrose4-phosphate + H2O + Acetylphosphate  (cytosol)
   Genes: WP_367366006.1
2. Sedoheptulose 1,7-bisphosphate D-glyceraldehyde-3-phosphate-lyase, EC 4.1.2.-, 4.1.2.13
   Sedoheptulose 1,7-bisphosphate ⇌ Glycerone-phosphate + D-Erythrose4-phosphate  (cytosol)
   Genes: WP_057784668.1
Subsystem: Carbon fixation in photosynthetic organisms

1. D-glucose transport in via proton symport
   D-Glucose [extracellular space] + H+ [extracellular space] ⇌ D-Glucose [cytosol] + H+ [cytosol]
   Genes: WP_057784669.1
Subsystem: 1,3-propanediol biosynthesis (engineered)

1. adenosine 3',5'-bisphosphate,sulfite:oxidized-thioredoxin oxidoreductase (3'-phosphoadenosine-5'-phosphosulfate -forming), EC 1.8.4.8
   3-phosphoadenylylsulfate + trdrd → Adenosine 3-5-bisphosphate + H+ + Sulfite + trdox  (cytosol)
   Genes: WP_057783702.1 or WP_057783194.1
Subsystem: Sulfur metabolism

1. RXN-10623, EC 2.5.1.-
   Farnesylfarnesylgeraniol + 1,4-Dihydroxy-6-naphthoate → CO2 + PPi + 2-Demethylmenaquinol 8  (cytosol)
Subsystem: demethylmenaquinol-8 biosynthesis II

1. L-Phenylalanine:2-oxoglutarate aminotransferase, EC 2.6.1.1, 2.6.1.5, 2.6.1.57
   L-Phenylalanine + 2-Oxoglutarate ⇌ Phenylpyruvate + L-Glutamate  (cytosol)
   Genes: WP_367366023.1 or WP_057783053.1 or WP_367365524.1
2. acetaldehyde:NAD+ oxidoreductase (CoA-acetylating), EC 1.2.1.10
   NAD + CoA + Acetaldehyde ⇌ NADH + Acetyl-CoA + H+  (cytosol)
   Genes: WP_367366009.1 or WP_367365770.1 or WP_367365981.1 or WP_367366009.1 or WP_260274887.1
Subsystem: Phenylalanine metabolism

1. rxn42885_c0, EC 1.1.98.6
   H2O + CO2 → GTP + Formate + H+  (cytosol)
Subsystem: superpathway of purine nucleotides de novo biosynthesis II

1. ATP:acetate phosphotransferase, EC 2.7.2.1, 2.7.2.15
   ATP + Acetate ⇌ ADP + Acetylphosphate  (cytosol)
   Genes: WP_317762768.1 or WP_367366017.1 or WP_367365958.1
2. acetyl-CoA:phosphate acetyltransferase, EC 2.3.1.8
   Phosphate + Acetyl-CoA ⇌ CoA + Acetylphosphate  (cytosol)
   Genes: WP_068806169.1
Subsystem: Taurine and hypotaurine metabolism

1. rxn06921, EC 1.14.13.-
   FAD + Styrene + NADPH + O2 + 3 H+ → FADH2 + Styrene oxide + H2O + NADP  (cytosol)
Subsystem: Styrene degradation

1. UDP-N-acetyl-D-glucosamine:undecaprenyl-phosphate N-acetyl-D-glucosamine phosphotransferase, EC 2.7.8.33
   UDP-N-acetylglucosamine + Undecaprenylphosphate ⇌ Undecaprenyl diphospho N-acetyl-glucosamine + UMP  (cytosol)
   Genes: WP_367365661.1
Subsystem: enterobacterial common antigen biosynthesis

1. acyl-[acyl-carrier-protein] synthetase  (n-C10:0), EC 6.2.1.20
   Decanoate + ATP + ACP → Decanoyl-ACP + PPi + AMP + H+  (cytosol)
   Genes: WP_057783534.1
Subsystem: 9-decynoate biosynthesis

1. Hg:NADP+ oxidoreductase, EC 1.16.1.1
   Hg + NADP ⇌ Hg2+ + NADPH + H+  (cytosol)
   Genes: WP_057784694.1
Subsystem: phenylmercury acetate degradation

1. RXN-8243
   H2O2 + 2-Oxo-6-aminocaproate → 5-Aminopentanoate + H2O + CO2  (cytosol)
Subsystem: L-lysine degradation VII

1. Pyruvate:carbon-dioxide ligase (ADP-forming), EC 6.4.1.1
   ATP + Pyruvate + H2CO3 → ADP + Phosphate + Oxaloacetate + H+  (cytosol)
   Genes: WP_367365743.1
Subsystem: Citrate cycle (TCA cycle)

1. yersiniabactin synthase
   (salicyl)adenylate + NADPH + 3 S-Adenosyl-L-methionine + 8 H+ + Malonyl-CoA + 3 L-Cysteine → Yersiniabactin + 8 H2O + NADP + CoA + AMP + 3 S-Adenosyl-homocysteine  (cytosol)
2. rxn44229_c0
   6 NADPH + 3 S-Adenosyl-L-methionine + 3 H+ + Malonyl-CoA + 3 L-Cysteine + (salicyl)adenylate ⇌ 8 H2O + 6 NADP + CoA + AMP + Yersiniabactin  (cytosol)
Subsystem: yersiniabactin biosynthesis

1. 4-Carboxymuconolactone carboxy-lyase, EC 4.1.1.44
   4-Carboxymuconolactone + H+ → 3-oxoadipate-enol-lactone + CO2  (cytosol)
   Genes: WP_367365768.1
Subsystem: Benzoate degradation

1. L-Proline:tRNA(Pro) ligase (AMP-forming), EC 6.1.1.15
   tRNA(Pro) + ATP + L-Proline → L-Prolyl-tRNA(Pro) + PPi + AMP + 2 H+  (cytosol)
   Genes: WP_068804960.1
Subsystem: Aminoacyl-tRNA biosynthesis

1. rxn41859_c0, EC 4.99.1.3
   Sirohydrochlorin + Co2+ ⇌ 2 H+  (cytosol)
Subsystem: adenosylcobalamin biosynthesis I (anaerobic)

1. Glutathione:hydrogen-peroxide oxidoreductase, EC 1.11.1.9
   H2O2 + 2 GSH → Oxidized glutathione + 2 H2O  (cytosol)
   Genes: WP_260267100.1
2. L-cysteinylglycine dipeptidase, EC 3.4.11.1, 3.4.11.2, 3.4.11.23
   Cys-Gly + H2O ⇌ Glycine + L-Cysteine  (cytosol)
   Genes: WP_068807631.1 or WP_068805673.1
Subsystem: Glutathione metabolism

1. R09258, EC 2.3.1.-
   8 H+ + 8 Malonyl-CoA + ACP ⇌ 3,5,7,9,11,13,15-Heptaoxo-hexadecanoyl-[acp] + 8 CoA + 8 CO2  (cytosol)
2. rxn07125, EC 2.3.1.-
   Acetyl-CoA + 7 Malonyl-CoA ⇌ 7 CoA + 7 CO2 + 3,5,7,9,11,13,15-Heptaoxo-hexadecanoyl-[acp]  (cytosol)
Subsystem: Biosynthesis of type II polyketide backbone

1. L-Aspartate-4-semialdehyde hydro-lyase (adding pyruvate and cyclizing), EC 4.2.1.52
   Pyruvate + L-Aspartate4-semialdehyde → Dihydrodipicolinate + 2 H2O + H+  (cytosol)
   Genes: WP_367366134.1
Subsystem: L-lysine biosynthesis I

1. 1D-myo-Inositol 1-phosphate phosphohydrolase, EC 3.1.3.25
   Inositol 1-phosphate + H2O → L-Inositol + Phosphate  (cytosol)
   Genes: WP_367365735.1
2. 1D-myo-Inositol 4-phosphate phosphohydrolase, EC 3.1.3.25
   Inositol 4-phosphate + H2O → Phosphate + L-Inositol  (cytosol)
   Genes: WP_367365735.1
Subsystem: Inositol phosphate metabolism

1. carbamate hydro-lyase, EC 3.5.1.110, 4.2.1.104
   Carbamate + 2 H+ → CO2 + NH3  (cytosol)
2. Nitrile aminohydrolase, EC 3.5.5.1, 3.5.5.2, 3.5.5.5
   2 H2O + R-CN ⇌ NH3 + Carboxylic acid  (cytosol)
Subsystem: Nitrogen metabolism

1. S-ribosylhomocysteine lyase, EC 4.4.1.21
   S-Ribosylhomocysteine → 4-5-dihydroxy-2-3-pentanedione + Homocysteine  (cytosol)
   Genes: WP_057782956.1
Subsystem: S-adenosyl-L-methionine cycle I

1. rxn45744_c0
   (2S)-2,3-bis{[(3R,7R,11R)-3,7,11,15-tetramethylhexadecyl]oxy}propyl phosphate + 16 Oxidized-ferredoxins ⇌ 2,3-Bis-O-(geranylgeranyl)glycerol 1-phosphate + 16 H+ + 16 Reduced-ferredoxins  (cytosol)
Subsystem: archaetidylserine and archaetidylethanolamine biosynthesis

1. rxn42091_c0
   L-2,4-Diaminobutyrate + 2 N5-formyl-N5-hydroxy-L-ornithine + 11 ATP + L-Glutamate + L-Lysine + L-Arginine + 2 L-Serine + L-Tyrosine + 2 L-Threonine ⇌ ferribactin + H2O + 11 PPi + 11 AMP + 22 H+  (cytosol)
2. RXN-11126
   L-Glutamate + L-Lysine + L-Arginine + 2 L-Serine + L-Tyrosine + 2 L-Threonine + L-2,4-Diaminobutyrate + 2 N5-formyl-N5-hydroxy-L-ornithine ⇌ 12 H2O + ferribactin  (cytosol)
Subsystem: pyoverdine I biosynthesis

1. acyl-CoA:malonyl-CoA C-acyltransferase (decarboxylating, oxoacyl- and enoyl-reducing, thioester-hydrolysing), EC 2.3.1.161
   11 NADPH + S-Adenosyl-L-methionine + Acetyl-CoA + 18 H+ + 8 Malonyl-CoA → Dihydromonacolin L + 6 H2O + 11 NADP + 9 CoA + 8 CO2 + S-Adenosyl-homocysteine  (cytosol)
Subsystem: lovastatin biosynthesis

1. Folatepolyglutamate(n), EC 3.4.19.9
   H4PteGlun + 2 H2O ⇌ 2 L-Glutamate + Tetrahydrofolate  (cytosol)
Subsystem: glutamate removal from folates

1. GTP 7,8-8,9-dihydrolase, EC 3.5.4.16
   H2O + GTP → Formate + H+ + 7,8-Dihydroneopterin 3'-triphosphate  (cytosol)
   Genes: WP_057785008.1
2. rxn47399_c0, EC 2.6.1.85
   L-Glutamate → L-Glutamine + Chorismate  (cytosol)
Subsystem: superpathway of chorismate metabolism

1. F(1)-ATPase, EC 3.6.3.14, 7.1.2.2
   ADP [cytosol] + Phosphate [cytosol] + 4 H+ [extracellular space] ⇌ H2O [cytosol] + ATP [cytosol] + 3 H+ [cytosol]
   Genes: (WP_367365700.1 and WP_057783826.1 and WP_068808103.1 and WP_057783828.1 and WP_068808108.1) or WP_057807270.1 or WP_068808110.1 or WP_068808113.1
Subsystem: ATP biosynthesis

1. Isochorismate pyruvate-hydrolase, EC 3.3.2.1
   H2O + Isochorismate → 2,3-Dihydroxy-2,3-dihydrobenzoate + Pyruvate  (cytosol)
   Genes: WP_068808369.1
Subsystem: Biosynthesis of siderophore group nonribosomal peptides

1. (R)-Glycerate:NADP+ oxidoreductase, EC 1.1.1.60
   NADP + Glycerate ⇌ Tartronate semialdehyde + NADPH + H+  (cytosol)
   Genes: WP_367365152.1
2. (R)-Glycerate:NAD+ oxidoreductase, EC 1.1.1.60
   NAD + Glycerate ⇌ NADH + H+ + Tartronate semialdehyde  (cytosol)
   Genes: WP_367365152.1
Subsystem: Glyoxylate and dicarboxylate metabolism

1. D-glucose-6-phosphate:NADP+ 1-oxidoreductase, EC 1.1.1.363, 1.1.1.49
   NADP + D-glucose-6-phosphate ⇌ NADPH + H+ + 6-phospho-D-glucono-1-5-lactone  (cytosol)
   Genes: WP_367365712.1
Subsystem: pentose phosphate pathway (oxidative branch) I

1. 2-Oxo-4-methyl-3-carboxypentanoate decarboxylation
   2-isopropyl-3-oxosuccinate + H+ → 4MOP + CO2  (cytosol)
Subsystem: Valine, leucine and isoleucine biosynthesis

1. (R)-3-Hydroxytetradecanoly-[acyl-carrier-protein]:UDP-N-acetyl-glucosamine 3-O-(3-hydroxytetradecanoyl)transferase, EC 2.3.1.129
   HMA + UDP-N-acetylglucosamine + H+ → UDP-3-O-(beta-hydroxymyristoyl)-N-acetylglucosamine + ACP  (cytosol)
   Genes: WP_057783534.1
Subsystem: Lipopolysaccharide biosynthesis

1. CDPglycerol:poly(glycerophosphate) glycerophosphotransferase, EC 2.7.8.12
   CMP → CDPglycerol  (cytosol)
Subsystem: poly(glycerol phosphate) wall teichoic acid biosynthesis

1. NITROGENASE-RXN, EC 1.18.6.1
   16 H2O + 16 ATP + N2 + 8 Reduced-ferredoxins ⇌ 16 ADP + 16 Phosphate + 2 NH3 + 6 H+ + H2 + 8 Oxidized-ferredoxins  (cytosol)
Subsystem: nitrogen fixation I (ferredoxin)

1. 2-dehydro-D-gluconate:NADP+ 2-oxidoreductase, EC 1.1.1.274
   2-Dehydro-D-gluconate + NADP ⇌ 2,5-diketo-D-gluconate + NADPH + H+  (cytosol)
   Genes: WP_068805780.1
Subsystem: ketogluconate metabolism

1. UDP-N-acetyl-D-mannosamine:N-acetyl-beta-D-glucosaminyldiphosphoundecaprenol beta-1,4-N-acetylmannosaminyltransferase, EC 2.4.1.187
   UDP-N-acetyl-D-mannosamine + Undecaprenyl diphospho N-acetyl-glucosamine ⇌ UDP + N-Acetyl-beta-D-mannosaminyl-1,4-N-acetyl-D- glucosaminyldiphosphoundecaprenol  (cytosol)
   Genes: WP_367365648.1
Subsystem: poly(ribitol phosphate) wall teichoic acid biosynthesis I (B. subtilis)

1. rxn43154_c0
   NAD + Glycine + H4PteGlun ⇌ NADH + CO2 + NH3  (cytosol)
Subsystem: N10-formyl-tetrahydrofolate biosynthesis

1. bifurcating [FeFe] hydrogenase, EC 1.12.1.4
   NAD + 2 H2 + 2 Oxidized-ferredoxins ⇌ NADH + 3 H+ + 2 Reduced-ferredoxins  (cytosol)
Subsystem: hydrogen production I

1. rxn47036_c0
   2 a nascent peptidoglycan dimer (E. faecium, tetrapeptide) ⇌ a peptidoglycan tetramer with L,D cross-links (L-lys-D-Asn-L-Lys) + D-Alanine  (cytosol)
2. RXN-11349, EC 3.4.16.-
   3 H2O + 2 a nascent peptidoglycan dimer (E. faecium, tetrapeptide) → 4 D-Alanine + Bactoprenyl diphosphate + a peptidoglycan tetramer with L,D cross-links (L-lys-D-Asn-L-Lys)  (cytosol)
Subsystem: peptidoglycan biosynthesis V (beta-lactam resistance)

1. rxn11040, EC 1.1.1.343, 1.1.1.44
   NAD + 6-Phospho-D-gluconate → NADH + CO2 + D-Ribulose5-phosphate  (cytosol)
   Genes: WP_057783128.1
Subsystem: heterolactic fermentation

1. RXN0-5306, EC 5.1.3.-, 5.1.3.32
   alpha-L-Rhamnose ⇌ beta-L-Rhamnose  (cytosol)
   Genes: WP_068808501.1
Subsystem: superpathway of fucose and rhamnose degradation

1. Farnesyl diphosphate:Isopentenyl diphosphate farnesyl cistransferase, EC 2.5.1.-
   Isopentenyldiphosphate + Farnesyldiphosphate → trans,trans,cis-Geranylgeranyl diphosphate + PPi + H+  (cytosol)
   Genes: WP_286984557.1
Subsystem: rubber biosynthesis

1. acetyl-CoA:acetoacetyl-CoA C-acetyltransferase (thioester-hydrolysing, carboxymethyl-forming), EC 2.3.3.10, 4.1.3.5
   Acetoacetyl-CoA + H2O + Acetyl-CoA → CoA + H+ + HMG-CoA  (cytosol)
   Genes: WP_068807518.1
Subsystem: Synthesis and degradation of ketone bodies

1. 2-Oxosuccinamate amidohydrolase, EC 3.5.1.-, 3.5.1.3
   H2O + 2-Oxosuccinamate ⇌ NH3 + Oxaloacetate  (cytosol)
Subsystem: L-asparagine degradation II